One subsystem of Lactobacillus plantarum strain Nizo2889 (Tjmoutinho/Lactobacillus), a genome-scale metabolic model of Lactiplantibacillus plantarum: 15 reactions and 19 genes.
The model file names no subsystems; reactions are grouped by the subsystem or pathway that their identifiers have in BiGG, VMH, KEGG or MetaCyc, so a group may be only a fragment of its pathway.

1. ATP:L-arabinose 1-phosphotransferase, EC 2.7.1.46
   ATP + L-Arabinose <-> ADP + H+ + beta-L-Arabinose 1-phosphate  (cytosol)
   Genes: 1590_._221_._peg_._817

2. CDP-3,6-dideoxy-D-glucose 2-epimerase, EC 5.1.3.10
   CDPparatose <-> CDPtyvelose  (cytosol)
   Genes: 1590_._221_._peg_._720

3. N-Acetyl-D-glucosamine-6-phosphate amidohydrolase, EC 3.5.1.25
   H2O + N-Acetyl-D-glucosamine 6-phosphate <-> Acetate + D-Glucosamine phosphate  (cytosol)
   Genes: 1590_._221_._peg_._1643

4. D-glucosamine-6-phosphate aminohydrolase (ketol isomerizing), EC 3.5.99.6
   H2O + D-Glucosamine phosphate -> NH3 + D-fructose-6-phosphate  (cytosol)
   Genes: 1590_._221_._peg_._271

5. D-Glucosamine 1-phosphate 1,6-phosphomutase, EC 5.4.2.10
   D-Glucosamine1-phosphate <-> D-Glucosamine phosphate  (cytosol)
   Genes: 1590_._221_._peg_._1800

6. N-Acetyl-D-glucosamine 6-phosphate 2-epimerase, EC 5.1.3.9
   N-Acetyl-D-glucosamine 6-phosphate <-> N-Acetylmannosamine 6-phosphate  (cytosol)
   Genes: 1590_._221_._peg_._839

7. ATP:N-acyl-D-mannosamine 6-phosphotransferase, EC 2.7.1.60
   ATP + N-Acetyl-D-mannosamine <-> ADP + H+ + N-Acetylmannosamine 6-phosphate  (cytosol)
   Genes: 1590_._221_._peg_._1231 or 1590_._221_._peg_._27

8. UDP-N-acetylmuramate:NADP+ oxidoreductase, EC 1.1.1.158, 1.3.1.98
   NADP + UDP-MurNAc <-> NADPH + H+ + UDP-N-acetylglucosamine enolpyruvate  (cytosol)
   Genes: 1590_._221_._peg_._1794

9. Phosphoenolpyruvate:UDP-N-acetyl-D-glucosamine 1-carboxyvinyl-transferase, EC 2.5.1.7
   UDP-N-acetylglucosamine + Phosphoenolpyruvate <-> Phosphate + UDP-N-acetylglucosamine enolpyruvate  (cytosol)
   Genes: 1590_._221_._peg_._2757 or 1590_._221_._peg_._479

10. Acetyl-CoA:D-glucosamine-1-phosphate N-acetyltransferase, EC 2.3.1.157
   Acetyl-CoA + D-Glucosamine1-phosphate -> CoA + H+ + N-Acetyl-D-glucosamine1-phosphate  (cytosol)
   Genes: 1590_._221_._peg_._498 and 1590_._221_._peg_._498

11. UTP:N-acetyl-alpha-D-glucosamine-1-phosphate uridylyltransferase, EC 2.7.7.23
   UTP + N-Acetyl-D-glucosamine1-phosphate <-> PPi + UDP-N-acetylglucosamine  (cytosol)
   Genes: (1590_._221_._peg_._498 and 1590_._221_._peg_._498) or 1590_._221_._peg_._100

12. UDP-N-acetyl-D-glucosamine 2-epimerase, EC 3.2.1.183, 5.1.3.14
   H2O + UDP-N-acetylglucosamine -> UDP + N-Acetyl-D-mannosamine  (cytosol)
   Genes: 1590_._221_._peg_._720

13. UDP-N-acetyl-D-glucosamine 4-epimerase, EC 5.1.3.2, 5.1.3.7
   UDP-N-acetylglucosamine <-> UDP-N-acetyl-D-galactosamine  (cytosol)
   Genes: 1590_._221_._peg_._1726 or 1590_._221_._peg_._2107 or 1590_._221_._peg_._2938 or 1590_._221_._peg_._3025 or 1590_._221_._peg_._781

14. UDP-N-acetyl-D-glucosamine 2-epimerase, EC 5.1.3.14
   UDP-N-acetylglucosamine <-> UDP-N-acetyl-D-mannosamine  (cytosol)
   Genes: 1590_._221_._peg_._720

15. ATP:D-galacturonate 1-phosphotransferase, EC 2.7.1.44
   ATP + D-Galacturonate <-> ADP + H+ + D-Galacturonate 1-phosphate  (cytosol)
   Genes: 1590_._221_._peg_._2537

Genes: 1590_._221_._peg_._817, 1590_._221_._peg_._720, 1590_._221_._peg_._1726, 1590_._221_._peg_._2107, 1590_._221_._peg_._2938, 1590_._221_._peg_._3025, 1590_._221_._peg_._781, 1590_._221_._peg_._1643, 1590_._221_._peg_._1231, 1590_._221_._peg_._27, 1590_._221_._peg_._271, 1590_._221_._peg_._839, 1590_._221_._peg_._1794, 1590_._221_._peg_._2757, 1590_._221_._peg_._479, 1590_._221_._peg_._498, 1590_._221_._peg_._2537, 1590_._221_._peg_._1800, 1590_._221_._peg_._100

Subsystem: Amino sugar and nucleotide sugar metabolism